KBase model GCF_000012905.2: Terpenoid backbone biosynthesis
Organism: Cereibacter sphaeroides 2.4.1
14 reactions and 9 genes.
The model file names no subsystems; reactions are grouped by the subsystem or pathway that their identifiers have in BiGG, VMH, KEGG or MetaCyc, so a group may be only a fragment of its pathway.

- NADPH + H+ + 1-Hydroxy-2-methyl-2-butenyl 4-diphosphate => H2O + NADP + DMAPP in the cytosol. dimethyallyl diphosphate:NADP+ oxidoreductase (EC 1.17.1.2), encoded by RSP_1666.
- Isopentenyldiphosphate <=> DMAPP in the cytosol. Isopentenyl-diphosphate delta3-delta2-isomerase (EC 5.3.3.2), encoded by RSP_0276.
- Isopentenyldiphosphate + DMAPP => PPi + H+ + Geranyldiphosphate in the cytosol. Dimethylallyl-diphosphate:isopentenyl-diphosphate (EC 2.5.1.1), encoded by RSP_1135 and RSP_0265.
- Isopentenyldiphosphate + Geranyldiphosphate => PPi + H+ + Farnesyldiphosphate in the cytosol. Geranyl-diphosphate:isopentenyl-diphosphate geranyltrans-transferase (EC 2.5.1.10), encoded by RSP_1135 and RSP_0265.
- Isopentenyldiphosphate + Farnesyldiphosphate => PPi + H+ + Geranylgeranyl diphosphate in the cytosol. trans,trans-Farnesyl-diphosphate:isopentenyl-diphosphate farnesyltranstransferase (EC 2.5.1.29), encoded by RSP_0265.
- 8 Isopentenyldiphosphate + Farnesyldiphosphate <=> 8 PPi + 8 H+ + Bactoprenyl diphosphate in the cytosol. Undecaprenyl diphosphate synthase (EC 2.5.1.31), encoded by RSP_2707.
- 3 Isopentenyldiphosphate + Farnesyldiphosphate => 3 PPi + 3 H+ + all-trans-Hexaprenyl diphosphate in the cytosol. (2E,6E)-farnesyl-diphosphate:isopentenyl-diphosphate farnesyltranstransferase (adding 3 isopentenyl units) (EC 2.5.1.83), no gene assigned.
- NADP + 2-C-methyl-D-erythritol4-phosphate <=> NADPH + H+ + 1-deoxy-D-xylulose5-phosphate in the cytosol. 1-Deoxy-D-xylulose-5-phosphate isomeroreductase (EC 1.1.1.267), encoded by RSP_2709.
- NADH + H+ + 1-Hydroxy-2-methyl-2-butenyl 4-diphosphate => H2O + NAD + DMAPP in the cytosol. 1-hydroxy-2-methyl-2-(E)-butenyl 4-diphosphate reductase (dmpp) (EC 1.17.1.2), encoded by RSP_1666.
- NADH + H+ + 1-Hydroxy-2-methyl-2-butenyl 4-diphosphate => H2O + NAD + Isopentenyldiphosphate in the cytosol. isopentenyl-diphosphate:NAD+ oxidoreductase (EC 1.17.1.2), encoded by RSP_1666.
- CTP + 2-C-methyl-D-erythritol4-phosphate <=> PPi + 4--cytidine5-diphospho-2-C-methyl-D-erythritol in the cytosol. CTP: 2-C-Methyl-D-erythritol 4-phosphate cytidylyltransferase (EC 2.7.7.60), encoded by RSP_2835.
- ATP + 4--cytidine5-diphospho-2-C-methyl-D-erythritol <=> ADP + H+ + 2-phospho-4--cytidine5-diphospho-2-C-methyl-D-erythritol in the cytosol. ATP:4-(Cytidine 5'-diphospho)-2-C-methyl-D-erythritol 2-phosphotransferase (EC 2.7.1.148), encoded by RSP_1779.
- 2-phospho-4--cytidine5-diphospho-2-C-methyl-D-erythritol <=> CMP + 2-C-methyl-D-erythritol2-4-cyclodiphosphate in the cytosol. 2-Phospho-4-(cytidine 5'-diphospho)-2-C-methyl-D-erythritol CMP-lyase (cyclizing) (EC 4.6.1.12), encoded by RSP_6071.
- NADPH + H+ + 1-Hydroxy-2-methyl-2-butenyl 4-diphosphate => H2O + NADP + Isopentenyldiphosphate in the cytosol. isopentenyl-diphosphate:NAD(P)+ oxidoreductase (EC 1.17.1.2), encoded by RSP_1666.